Model Exported from COBRA Toolbox (sybirg/S12_gem): putrescine biosynthesis II
Organism: an organism or community that the file does not name
3 reactions and 3 genes.

reaction | equation | compartment | EC | gene rule | PMID
ARGDECARBOX-RXN: arginine decarboxylase;arginine decarboxylase, degradative;pyruvoyl-dependent arginine decarboxylase;arginine decarboxylase, biosynthetic | L-arginine + H+ ⇌ agmatine + CO2 | unknownCompartment1 | - | RPPX_RS06370 | -
AGMATINE-DEIMINASE-RXN: agmatine deaminase;agmatine iminohydrolase;agmatine deiminase | agmatine + H2O → ammonium + N-carbamoylputrescine | unknownCompartment1 | - | RPPX_RS08020 | -
N-CARBAMOYLPUTRESCINE-AMIDASE-RXN: N-carbamoylputrescine amidohydrolase;N-carbamolyputrescine amidohydrolase | N-carbamoylputrescine + 2 H+ + H2O → ammonium + CO2 + putrescine | unknownCompartment1 | - | RPPX_RS03345 | -

Genes: RPPX_RS06370, RPPX_RS08020, RPPX_RS03345